Lysine metabolism in Bacteroides coprophilus DSM 18228
Subsystem of AGORA 1.03 Bacteroides coprophilus DSM 18228, a genome-scale metabolic model of Bacteroides coprophilus DSM 18228. It holds 7 reactions and 7 genes.

1. L,L-diaminopimelate aminotransferase
   LL-2,6-Diaminoheptanedioate + 2-Oxoglutarate <=> L-glutamate(1-) + H2O + H+ + 2,3,4,5-Tetrahydrodipicolinate  (cytosol)
   Genes: 547042.5.peg.1012 or 547042.5.peg.2681

2. 6-Amino-2-oxohexanoate cyclation
   6-amino-2-oxohexanoic acid <=> 1-piperideine-2-carboxylate + H2O  (cytosol)

3. diaminopimelate epimerase, EC 5.1.1.7
   LL-2,6-Diaminoheptanedioate <=> meso-2,6-Diaminoheptanedioate  (cytosol)
   Genes: 547042.5.peg.2680

4. diaminopimelate decarboxylase, EC 4.1.1.20
   meso-2,6-Diaminoheptanedioate + H+ => CO2 + L-lysinium(1+)  (cytosol)
   Genes: 547042.5.peg.998

5. dihydrodipicolinate synthase
   L-Aspartate 4-semialdehyde + pyruvate => 2,3-Dihydrodipicolinate + 2 H2O + H+  (cytosol)
   Genes: 547042.5.peg.2235 or 547042.5.peg.2236

6. dihydrodipicolinate reductase (NADPH), EC 1.3.1.26
   2,3-Dihydrodipicolinate + H+ + NADPH => NADP+ + 2,3,4,5-Tetrahydrodipicolinate  (cytosol)
   Genes: 547042.5.peg.117

7. L-2-Amino-6-oxopimelate conversion to 2,3,4,5-Tetrahydrodipicolinate (spontaneous)
   L-2-Amino-6-oxopimelate => H2O + H+ + 2,3,4,5-Tetrahydrodipicolinate  (cytosol)

Genes: 547042.5.peg.1012, 547042.5.peg.2681, 547042.5.peg.998, 547042.5.peg.2680, 547042.5.peg.117, 547042.5.peg.2235, 547042.5.peg.2236